One subsystem of 1041522.3 (emmamglass/ProbioticsAndWomensHealth), a genome-scale metabolic model of Mycobacterium colombiense CECT 3035: 8 reactions and 35 genes.
The model file names no subsystems; reactions are grouped by the subsystem or pathway that their identifiers have in BiGG, VMH, KEGG or MetaCyc, so a group may be only a fragment of its pathway.
Gene identifiers with a prefix, such as sld:T261_0279, appear to be sequence matches in KEGG and can belong to other species.

1. 2,5-dioxopentanoate:NADP+ 5-oxidoreductase, EC 1.2.1.26, 1.2.1.3
   2,5-Dioxopentanoate + H2O + NADP <=> NADPH + 2-Oxoglutarate + 2 H+  (cytosol)
   Genes: sld:T261_0279 or mchi:AN480_14990 or mgo:AFA91_08340 or rop:ROP_pROB01-04030 or mmal:CKJ54_08205 or mmm:W7S_08775 or mid:MIP_05100 or mit:OCO_12500 or mrh:MycrhN_1617 or bxe:Bxe_A0172 or mia:OCU_08010 or mia:OCU_17300 or mpa:MAP_0602 or mchi:AN480_06985 or mhas:MHAS_03168 or azl:AZL_b06190 or mia:OCU_13130 or mfj:MFLOJ_30930 or mfj:MFLOJ_32720 or mft:XA26_02710 or myo:OEM_41570

2. 2-Dehydro-3-deoxy-D-gluconate:NAD+ 5-oxidoreductase, EC 1.1.1.125, 1.1.1.127
   2-keto-3-deoxygluconate + NAD <=> 2,5-Diketo-3-deoxy-D-gluconate + NADH + H+  (cytosol)
   Genes: mye:AB431_20945 or psee:FRP1_20830 or ndp:E2C04_03265 or gme:Gmet_2206 or now:GBF35_26585

3. 2-Dehydro-3-Deoxy-D-Pentonate Glycolaldehyde-Lyase (Pyruvate-Forming), EC 4.1.2.28
   2-Dehydro-3-deoxy-D-xylonate <=> Glycolaldehyde + Pyruvate  (cytosol)
   Genes: lew:DAI21_01695

4. GALU, EC 2.7.7.9
   UTP + Glucose-1-phosphate <=> PPi + UDP-glucose  (cytosol)
   Genes: mmm:W7S_04805 or dao:Desac_2149

5. 2,3-cis-polyol(DPN) dehydrogenase (C3-5), EC 1.1.1.9
   Xylitol + NAD <=> NADH + H+ + D-Lyxulose  (cytosol)
   Genes: bha:BH1951 or mpa:MAP_3591 or ngf:FRF71_13205 or mavi:RC58_02205

6. Xylulokinase, EC 2.7.1.17
   D-Lyxulose + ATP <=> D-Xylulose5-phosphate + ADP + H+  (cytosol)
   Genes: mmal:CKJ54_20585

7. D-xylose:NADP+ 1-oxidoreductase, EC 1.1.1.179
   beta-D-Xylose + NADP <=> D-Xylonolactone + NADPH + H+  (cytosol)
   Genes: hdl:HALDL1_11940

8. D-xylose:NAD+ 1-oxidoreductase, EC 1.1.1.121
   NAD + beta-D-Xylose <=> NADH + H+ + D-Xylonolactone  (cytosol)
   Genes: hdl:HALDL1_11940

Subsystem: Pentose and glucuronate interconversions